One subsystem of 84521.17 (emmamglass/ProbioticsAndWomensHealth), a genome-scale metabolic model of Dolosicoccus paucivorans: 7 reactions and 6 genes.
The model file names no subsystems; reactions are grouped by the subsystem or pathway that their identifiers have in BiGG, VMH, KEGG or MetaCyc, so a group may be only a fragment of its pathway.
Gene identifiers with a prefix, such as gah:GAH_01892, appear to be sequence matches in KEGG and can belong to other species.

reaction | equation | compartment | EC | gene rule | PMID
(2S)-Lactyl-2-Diphospho-5'-Guanosine:7,8-Didemethyl-8-Hydroxy-5-Deazariboflavin Lactylphosphotransferase | 7,8-didemethyl-8-hydroxy-5-deazariboflavin + lactyl-(2)-diphospho-(5')-guanosine → 10-[(2S,3S,4R)-5-{[(1S)-1-carboxylatoethyl phosphonato]oxy}-2,3,4-trihydroxypentyl]-8-hydroxy- 2,4-dioxo-2H,3H,4H,10H-pyrimido[4,5-b]quinolin-3-ide + H+ + GMP | cytosol | 2.7.8.28 | gah:GAH_01892 | -
L-glutamate:coenzyme F420-0 ligase (GDP-forming) | L-Glutamate + GTP + 10-[(2S,3S,4R)-5-{[(1S)-1-carboxylatoethyl phosphonato]oxy}-2,3,4-trihydroxypentyl]-8-hydroxy- 2,4-dioxo-2H,3H,4H,10H-pyrimido[4,5-b]quinolin-3-ide → Coenzyme F420-1 + Phosphate + GDP + H+ | cytosol | 6.3.2.31 | mmet:MCMEM_0082 | -
L-glutamate:coenzyme F420-1 ligase (GDP-forming) | Coenzyme F420-1 + L-Glutamate + GTP → Coenzyme F420 + Phosphate + GDP + H+ | cytosol | 6.3.2.34 | mmet:MCMEM_0082 | -
D-Arabino-Hex-3-Ulose-6-Phosphate Isomerase | D-arabino-6-Phospho-hex-3-ulose ⇌ D-fructose-6-phosphate | cytosol | 5.3.1.27 | clap:NCTC11466_04027 | -
Phosphofructokinase | ATP + D-fructose-6-phosphate ⇌ D-fructose-1,6-bisphosphate + ADP + H+ | cytosol | 2.7.1.11 | abae:CL176_07525 or bsm:BSM4216_2859 | -
5,10-methylenetetrahydromethanopterin:glycine hydroxymethyltransferase | H4MPT + L-Serine ⇌ 5,10-Methylenetetrahydromethanopterin + H2O + Glycine | cytosol | 2.1.2.-, 2.1.2.1 | adc:FOC79_01640 | -
D-Xylulose-5-phosphate:formaldehyde glycolaldehydetransferase | Formaldehyde + D-Xylulose5-phosphate ⇌ Glyceraldehyde3-phosphate + Glycerone | cytosol | 2.2.1.3 | - | -

Genes: gah:GAH_01892, clap:NCTC11466_04027, abae:CL176_07525, bsm:BSM4216_2859, adc:FOC79_01640, mmet:MCMEM_0082

Subsystem: Methane metabolism